Purine and Pyrimidine Biosynthesis in an organism or community that the file does not name
Subsystem of 165 (SBRG/bigg_models), a genome-scale metabolic model of an organism or community that the file does not name. It holds 26 reactions and 22 genes.

1. Phosphoribosylaminoimidazole carboxylase (mutase rxn), EC 5.4.99.18
   5-amino-1-(5-phospho-D-ribosyl)imidazole-4-carboxylate <-> 5-phosphoribosyl-5-carboxyaminoimidazole  (cytosol)
   Genes: SSON_0495

2. Aspartate carbamoyltransferase, EC 2.1.3.2
   Carbamoyl phosphate + L-Aspartate -> N-Carbamoyl-L-aspartate + Phosphate + H+  (cytosol)
   Genes: (SSON_4425 and SSON_4426) or SSON_4426

3. Dihydroorotase, EC 3.5.2.3
   (S)-Dihydroorotate + H2O <-> N-Carbamoyl-L-aspartate + H+  (cytosol)
   Genes: SSON_1082

4. CTP synthase (glutamine), EC 6.3.4.2
   L-Glutamine + H2O + ATP + UTP -> ADP + CTP + Phosphate + L-Glutamate + 2 H+  (cytosol)
   Genes: SSON_2937

5. Dihydoorotic acid dehydrogenase (quinone8)
   Ubiquinone-8 + (S)-Dihydroorotate -> Ubiquinol-8 + Orotate  (cytosol)
   Genes: SSON_0949

6. Orotate phosphoribosyltransferase, EC 2.4.2.10
   Diphosphate + Orotidine 5'-phosphate <-> Orotate + 5-Phospho-alpha-D-ribose 1-diphosphate  (cytosol)
   Genes: SSON_3764

7. Glutamine phosphoribosyldiphosphate amidotransferase, EC 2.4.2.14
   L-Glutamine + H2O + 5-Phospho-alpha-D-ribose 1-diphosphate -> Diphosphate + 5-Phospho-beta-D-ribosylamine + L-Glutamate  (cytosol)
   Genes: SSON_2370

8. Phosphoribosylglycinamide synthase, EC 6.3.4.13
   Glycine + ATP + 5-Phospho-beta-D-ribosylamine <-> N1-(5-Phospho-D-ribosyl)glycinamide + H+ + ADP + Phosphate  (cytosol)
   Genes: SSON_4178

9. Phosphoribosylglycinamide formyltransferase, EC 2.1.2.2
   10-Formyltetrahydrofolate + N1-(5-Phospho-D-ribosyl)glycinamide <-> 5,6,7,8-Tetrahydrofolate + N2-Formyl-N1-(5-phospho-D-ribosyl)glycinamide + H+  (cytosol)
   Genes: SSON_2582

10. Phosphoribosylformylglycinamidine synthase, EC 6.3.5.3
   L-Glutamine + H2O + ATP + N2-Formyl-N1-(5-phospho-D-ribosyl)glycinamide -> 2-(Formamido)-N1-(5-phospho-D-ribosyl)acetamidine + H+ + ADP + L-Glutamate + Phosphate  (cytosol)
   Genes: SSON_2640

11. Phosphoribosylaminoimidazole synthase, EC 6.3.3.1
   2-(Formamido)-N1-(5-phospho-D-ribosyl)acetamidine + ATP -> ADP + 5-amino-1-(5-phospho-D-ribosyl)imidazole + Phosphate + 2 H+  (cytosol)
   Genes: SSON_2581

12. Phosphoribosylaminoimidazole carboxylase, EC 6.3.4.18
   ATP + Bicarbonate + 5-amino-1-(5-phospho-D-ribosyl)imidazole -> 5-phosphoribosyl-5-carboxyaminoimidazole + ADP + H+ + Phosphate  (cytosol)
   Genes: SSON_0496

13. Phosphoribosylaminoimidazolecarboxamide formyltransferase, EC 2.1.2.3
   5-Amino-1-(5-Phospho-D-ribosyl)imidazole-4-carboxamide + 10-Formyltetrahydrofolate <-> 5-Formamido-1-(5-phospho-D-ribosyl)imidazole-4-carboxamide + 5,6,7,8-Tetrahydrofolate  (cytosol)
   Genes: SSON_4179

14. IMP cyclohydrolase, EC 2.1.2.3, 3.5.4.10
   IMP + H2O <-> 5-Formamido-1-(5-phospho-D-ribosyl)imidazole-4-carboxamide  (cytosol)
   Genes: SSON_4179

15. GAR transformylase-T, EC 2.1.2, 2.1.2.-
   Formate + ATP + N1-(5-Phospho-D-ribosyl)glycinamide -> H+ + N2-Formyl-N1-(5-phospho-D-ribosyl)glycinamide + ADP + Phosphate  (cytosol)
   Genes: SSON_1299

16. Dihydroorotic acid (menaquinone-8)
   Menaquinone 8 + (S)-Dihydroorotate -> Orotate + Menaquinol 8  (cytosol)
   Genes: SSON_0949

17. Orotidine-5'-phosphate decarboxylase, EC 4.1.1.23
   Orotidine 5'-phosphate + H+ -> UMP + CO2  (cytosol)
   Genes: SSON_1859

18. Phosphoribosylaminoimidazolesuccinocarboxamide synthase, EC 6.3.2.6
   L-Aspartate + ATP + 5-amino-1-(5-phospho-D-ribosyl)imidazole-4-carboxylate -> H+ + (S)-2-[5-Amino-1-(5-phospho-D-ribosyl)imidazole-4-carboxamido]succinate + ADP + Phosphate  (cytosol)
   Genes: SSON_2557

19. Adenylosuccinate lyase, EC 4.3.2.2
   (S)-2-[5-Amino-1-(5-phospho-D-ribosyl)imidazole-4-carboxamido]succinate <-> Fumarate + 5-Amino-1-(5-Phospho-D-ribosyl)imidazole-4-carboxamide  (cytosol)
   Genes: SSON_1149

20. Adenylsuccinate lyase, EC 4.3.2.2
   N6-(1,2-Dicarboxyethyl)-AMP <-> Fumarate + AMP  (cytosol)
   Genes: SSON_1149

21. Fumarate dependent DHORD, EC 1.3.98.1
   Fumarate + (S)-Dihydroorotate -> Succinate + Orotate  (cytosol)

22. PRASCS
   L-Aspartate + ATP + 5-amino-1-(5-phospho-D-ribosyl)imidazole-4-carboxylate <-> (S)-2-[5-Amino-1-(5-phospho-D-ribosyl)imidazole-4-carboxamido]succinate + ADP + Phosphate + H+  (cytosol)
   Genes: SSON_2557

23. Adenylosuccinate synthase, EC 6.3.4.4
   L-Aspartate + IMP + GTP -> GDP + N6-(1,2-Dicarboxyethyl)-AMP + Phosphate + 2 H+  (cytosol)
   Genes: SSON_4362

24. GMP reductase, EC 1.7.1.7
   GMP + NADPH + 2 H+ -> Ammonium + IMP + NADP+  (cytosol)
   Genes: SSON_0112

25. IMP dehydrogenase, EC 1.1.1.205
   H2O + IMP + NAD+ -> H+ + Xanthosine 5'-phosphate + NADH  (cytosol)
   Genes: SSON_2590

26. GMP synthase, EC 6.3.5.2
   L-Glutamine + ATP + Xanthosine 5'-phosphate + H2O -> Diphosphate + 2 H+ + GMP + AMP + L-Glutamate  (cytosol)
   Genes: SSON_2589

Genes: SSON_1149, SSON_4362, SSON_4179, SSON_0496, SSON_0495, SSON_4425, SSON_4426, SSON_2937, SSON_0949, SSON_1082, SSON_2582, SSON_1299, SSON_2370, SSON_0112, SSON_2589, SSON_2590, SSON_1859, SSON_3764, SSON_4178, SSON_2581, SSON_2557, SSON_2640